GCF_964251955.1 (pascalaldo/bigg_models_data): Membrane Lipid Metabolism
Organism: an organism or community that the file does not name
6 reactions and 11 genes.
The model file names no subsystems; reactions are grouped by the subsystem or pathway that their identifiers have in BiGG, VMH, KEGG or MetaCyc, so a group may be only a fragment of its pathway.

- 2 Acetyl-CoA ⇌ Acetoacetyl-CoA + CoA in the cytosol. Acetyl-CoA C-acetyltransferase (EC 2.3.1.9), encoded by CLOINNGCF_964251955_08670 or CLOINNGCF_964251955_08675.
- Acetyl-CoA + Decanoyl-CoA (n-C10:0CoA) ⇌ 3-Oxododecanoyl-CoA + CoA in the cytosol. Acetyl-CoA C-acyltransferase (decanoyl-CoA) (r) (EC 2.3.1.9), no gene assigned.
- Acetyl-CoA + ATP + Bicarbonate → ADP + H+ + Malonyl CoA + Phosphate in the cytosol. Acetyl-CoA carboxylase (EC 6.4.1.2), encoded by CLOINNGCF_964251955_07055 or CLOINNGCF_964251955_07060 or (CLOINNGCF_964251955_07045 and CLOINNGCF_964251955_07050) or (CLOINNGCF_964251955_07045 and CLOINNGCF_964251955_07055) or (CLOINNGCF_964251955_07045 and CLOINNGCF_964251955_07060) or (CLOINNGCF_964251955_07050 and CLOINNGCF_964251955_07055 and CLOINNGCF_964251955_07060) or (CLOINNGCF_964251955_05055 and CLOINNGCF_964251955_07045 and CLOINNGCF_964251955_07050 and CLOINNGCF_964251955_07055) or (CLOINNGCF_964251955_05055 and CLOINNGCF_964251955_07050 and CLOINNGCF_964251955_07055 and CLOINNGCF_964251955_07060) or (CLOINNGCF_964251955_07045 and CLOINNGCF_964251955_07050 and CLOINNGCF_964251955_07055 and CLOINNGCF_964251955_07060).
- (S)-3-Hydroxybutanoyl-CoA + NAD+ → Acetoacetyl-CoA + H+ + NADH in the cytosol. 3-hydroxyacyl-CoA dehydrogenase (acetoacetyl-CoA) (EC 1.1.1.35), encoded by CLOINNGCF_964251955_08650.
- Butanoyl-CoA + FAD → Crotonoyl-CoA + FADH2 in the cytosol. Acyl-CoA dehydrogenase (butanoyl-CoA) (EC 1.3.3.6, 1.3.8.1, 1.3.8.7, 1.3.99.-, 1.3.99.3), no gene assigned.
- Crotonoyl-CoA + FADH2 → Butanoyl-CoA + FAD in the cytosol. Acyl-CoA dehydrogenase (butanoyl-CoA), encoded by CLOINNGCF_964251955_08655 or CLOINNGCF_964251955_08660 or CLOINNGCF_964251955_08665.

Genes: CLOINNGCF_964251955_08670, CLOINNGCF_964251955_08675, CLOINNGCF_964251955_07055, CLOINNGCF_964251955_07060, CLOINNGCF_964251955_07045, CLOINNGCF_964251955_07050, CLOINNGCF_964251955_05055, CLOINNGCF_964251955_08655, CLOINNGCF_964251955_08660, CLOINNGCF_964251955_08665, CLOINNGCF_964251955_08650